KBase model GCF_000009985.1: Pyrimidine metabolism
Organism: Paramagnetospirillum magneticum AMB-1
31 reactions and 31 genes.
The model file names no subsystems; reactions are grouped by the subsystem or pathway that their identifiers have in BiGG, VMH, KEGG or MetaCyc, so a group may be only a fragment of its pathway.

- ATP + CMP + H+ <=> ADP + CDP in the cytosol. ATP:CMP phosphotransferase (EC 2.7.4.14, 2.7.4.25), encoded by AMB_RS18830 and AMB_RS21550.
- ATP + CDP <=> ADP + CTP in the cytosol. ATP:CDP phosphotransferase (EC 2.7.4.6), encoded by AMB_RS18020.
- ATP + NH3 + UTP <=> ADP + Phosphate + CTP + 2 H+ in the cytosol. UTP:ammonia ligase(ADP-forming) (EC 6.3.4.2), encoded by AMB_RS09215.
- H2O + CTP + H+ => NH3 + UTP in the cytosol. CTP aminohydrolase (EC 3.5.4.13), encoded by AMB_RS07715.
- H2O + ATP + L-Glutamine + UTP => ADP + Phosphate + L-Glutamate + CTP + 2 H+ in the cytosol. UTP:L-glutamine amido-ligase (ADP-forming) (EC 6.3.4.2), encoded by AMB_RS09215.
- CTP + trdrd => H2O + dCTP + trdox in the cytosol. 2'-Deoxyuridine 5'-triphosphate:oxydized-thioredoxin 2'-oxidoreductase (EC 1.17.4.2), no gene assigned.
- ATP + dCDP <=> ADP + dCTP in the cytosol. ATP:dCDP phosphotransferase (EC 2.7.4.6), encoded by AMB_RS18020.
- H2O + H+ + dCTP => NH3 + dUTP in the cytosol. dCTP aminohydrolase (EC 3.5.4.13), encoded by AMB_RS07715.
- ATP + dUDP <=> ADP + dUTP in the cytosol. ATP:dUDP phosphotransferase (EC 2.7.4.6), encoded by AMB_RS18020.
- H2O + dUTP => PPi + 2 H+ + dUMP in the cytosol. dUTP nucleotidohydrolase (EC 3.6.1.19, 3.6.1.23), encoded by AMB_RS01015.
- H2O + dUMP => Phosphate + Deoxyuridine in the cytosol. 2'-Deoxyuridine 5'-monophosphate phosphohydrolase (EC 3.1.3.5), encoded by AMB_RS18255 or AMB_RS12675.
- 5-10-Methylenetetrahydrofolate + dUMP => dTMP + Dihydrofolate in the cytosol. 5,10-Methylenetetrahydrofolate:dUMP C-methyltransferase (EC 2.1.1.45), encoded by AMB_RS06745.
- H2O + dTMP => Phosphate + Thymidine in the cytosol. Thymidylate 5'-phosphohydrolase (EC 3.1.3.35, 3.1.3.5), encoded by AMB_RS18255.
- ATP + H+ + dTMP <=> ADP + dTDP in the cytosol. ATP:dTMP phosphotransferase (EC 2.7.4.12, 2.7.4.13, 2.7.4.9), encoded by AMB_RS12310 and AMB_RS15465.
- ATP + dTDP <=> ADP + TTP in the cytosol. ATP:dTDP phosphotransferase (EC 2.7.4.6), encoded by AMB_RS18020.
- NADPH + H+ + trdox <=> NADP + trdrd in the cytosol. NADPH:oxidized-thioredoxin oxidoreductase (EC 1.6.4.5, 1.8.1.9), encoded by AMB_RS03410 and AMB_RS19695.
- ATP + UDP <=> ADP + UTP in the cytosol. ATP:UDP phosphotransferase (EC 2.7.4.6), encoded by AMB_RS18020.
- ATP + H+ + dCMP <=> ADP + dCDP in the cytosol. ATP:dCMP phosphotransferase (EC 2.7.4.14, 2.7.4.25), encoded by AMB_RS18830 and AMB_RS21550.
- H2O + dCMP => Phosphate + Deoxycytidine in the cytosol. 2'-Deoxycytidine 5'-monophosphate phosphohydrolase (EC 3.1.3.-, 3.1.3.5), encoded by AMB_RS18255.
- H2O + H+ + dCMP => NH3 + dUMP in the cytosol. dCMP aminohydrolase (EC 3.5.4.12), encoded by AMB_RS13565.
- PRPP + Orotate => PPi + H+ + Orotidylic acid in the cytosol. Orotidine-5'-phosphate:diphosphate phospho-alpha-D-ribosyl-transferase (EC 2.4.2.10), encoded by AMB_RS06680.
- H+ + Orotidylic acid => CO2 + UMP in the cytosol. orotidine-5'-phosphate carboxy-lyase (UMP-forming) (EC 4.1.1.23), encoded by AMB_RS20255.
- H2O + UMP => Phosphate + Uridine in the cytosol. Uridine 5'-monophosphate phosphohydrolase (EC 3.1.3.5), encoded by AMB_RS18255.
- ATP + H+ + UMP => ADP + UDP in the cytosol. ATP:UMP phosphotransferase (EC 2.7.4.14, 2.7.4.22, 2.7.4.4), no gene assigned.
- H2O + S-Dihydroorotate <=> H+ + N-Carbamoyl-L-aspartate in the cytosol. (S)-Dihydroorotate amidohydrolase (EC 3.5.2.3), encoded by AMB_RS06420 and AMB_RS18295.
- H2O + CMP => Phosphate + Cytidine in the cytosol. Cytidine-5'-monophosphate phosphohydrolase (EC 3.1.3.5, 3.1.3.91), encoded by AMB_RS18255.
- ITP + Cytidine <=> CMP + H+ + IDP in the cytosol. ITP:cytidine 5'-phosphotransferase (EC 2.7.1.48), encoded by AMB_RS18830 and AMB_RS21550.
- Uracil + ribose-5-phosphate => H2O + Pseudouridine 5'-phosphate in the cytosol. uracil hydro-lyase (adding D-ribose 5-phosphate;pseudouridine-5'-phosphate-forming) (EC 3.2.-.-, 4.2.1.70), encoded by (AMB_RS01225 and AMB_RS20810) or (AMB_RS19265 and AMB_RS12445 and AMB_RS15620 and AMB_RS12420 and AMB_RS16095 and AMB_RS20865 and AMB_RS17255).
- H2O + UppppU => UTP + H+ + UMP in the cytosol. P1,P4-bis(5'-uridyl)-tetraphosphate uridylohydrolase (EC 3.6.1.17), encoded by AMB_RS22915.
- H2O + 2 ATP + L-Glutamine + H2CO3 => 2 ADP + Phosphate + L-Glutamate + 2 H+ + Carbamoylphosphate in the cytosol. hydrogen-carbonate:L-glutamine amido-ligase (ADP-forming, carbamate-phosphorylating) (EC 6.3.5.5), encoded by AMB_RS03605 and AMB_RS03600.
- L-Aspartate + Carbamoylphosphate => Phosphate + H+ + N-Carbamoyl-L-aspartate in the cytosol. Carbamoyl-phosphate:L-aspartate carbamoyltransferase (EC 2.1.3.2), encoded by AMB_RS18300.

Genes: AMB_RS18830, AMB_RS21550, AMB_RS18020, AMB_RS18255, AMB_RS20255, AMB_RS13565, AMB_RS06680, AMB_RS06420, AMB_RS18295, AMB_RS01225, AMB_RS20810, AMB_RS19265, AMB_RS12445, AMB_RS15620, AMB_RS12420, AMB_RS16095, AMB_RS20865, AMB_RS17255, AMB_RS09215, AMB_RS18300, AMB_RS22915, AMB_RS07715, AMB_RS03605, AMB_RS03600, AMB_RS12675, AMB_RS01015, AMB_RS12310, AMB_RS15465, AMB_RS03410, AMB_RS19695, AMB_RS06745